Sphingolipid metabolism - Archaeoglobus fulgidus DSM 4304
KEGG pathway afu00600
Organism: Archaeoglobus fulgidus DSM 4304 (Prokaryotes > Archaea > Methanobacteriota > Archaeoglobus)
Projected from a reference pathway through KEGG orthologs, so not all of it need apply to this organism.
Class: Metabolism > Lipid metabolism

## Reactions
- Sphingosine 1-phosphate => Ethanolamine phosphate. Sphingosine 1-phosphate <=> Ethanolamine phosphate + Hexadecenal (R06516, EC 4.1.2.27). Catalysed by sphinganine-1-phosphate aldolase: AF_2295, AF_1323.
- Sphinganine 1-phosphate => Ethanolamine phosphate. Sphinganine 1-phosphate <=> Ethanolamine phosphate + Hexadecanal (R02464, EC 4.1.2.27). Catalysed by sphinganine-1-phosphate aldolase: AF_2295, AF_1323.
